1 2 Propanediol Catabolism in Salmonella enterica subsp. enterica serovar Typhimurium str. LT2
Subsystem of Published model iRR1083, a genome-scale metabolic model of Salmonella enterica subsp. enterica serovar Typhimurium str. LT2. It holds 1 reaction and 1 gene.
The model file names no subsystems; reactions are grouped by the subsystem or pathway that their identifiers have in BiGG, VMH, KEGG or MetaCyc, so a group may be only a fragment of its pathway.

reaction | equation | compartment | EC | gene rule | PMID
MMSAD2: methylmalonate semialdehyde dehydrogenase propanol | CoA + NAD+ + Propanal → H + Nicotinamide adenine dinucleotide reduced + Propanoyl CoA | cytosol | 1.2.1.87 | pduP [STM2051] | -